A KEGG organism pathway
Organism: Hydrogenophaga sp. RAC07 (Prokaryotes > Bacteria > Betaproteobacteria > Hydrogenophaga)
The steps and any description are KEGG's general ones. This genome's genes are matched to them by orthology.
Only part of this genome's gene assignments is listed here.

## Reaction sequence 1 (genes listed for only part of it)
Step 1: D-Galactose <=> alpha-D-Galactose (R10619, EC 5.1.3.3). Catalysed by aldose 1-epimerase: BSY239_3017.
Step 2: alpha-D-Galactose => alpha-D-Galactose 1-phosphate. Reaction R01092.
Step 3: alpha-D-Galactose 1-phosphate + UDP-glucose <=> UDP-alpha-D-galactose + D-Glucose 1-phosphate. Reaction R00955.
Step 4: UDP-alpha-D-galactose <=> UDP-glucose. UDP-glucose <=> UDP-alpha-D-galactose (R00291, EC 5.1.3.2). Catalysed by UDP-glucose 4-epimerase: galE (BSY239_2536).

## Further reactions
- D-Tagatose 6-phosphate <=> D-Tagatose 1,6-bisphosphate. D-Tagatose 6-phosphate + ATP <=> D-Tagatose 1,6-bisphosphate + ADP (R03236, EC 2.7.1.11). Catalysed by 6-phosphofructokinase 2: BSY239_4159.
- D-Tagatose 6-phosphate <=> D-Tagatose 1,6-bisphosphate. CTP + D-Tagatose 6-phosphate <=> CDP + D-Tagatose 1,6-bisphosphate (R03237, EC 2.7.1.11). Catalysed by 6-phosphofructokinase 2: BSY239_4159.
- D-Tagatose 6-phosphate <=> D-Tagatose 1,6-bisphosphate. UTP + D-Tagatose 6-phosphate <=> UDP + D-Tagatose 1,6-bisphosphate (R03238, EC 2.7.1.11). Catalysed by 6-phosphofructokinase 2: BSY239_4159.
- D-Tagatose 6-phosphate <=> D-Tagatose 1,6-bisphosphate. ITP + D-Tagatose 6-phosphate <=> IDP + D-Tagatose 1,6-bisphosphate (R03239, EC 2.7.1.11). Catalysed by 6-phosphofructokinase 2: BSY239_4159.
- alpha-D-Glucose <=> alpha-D-Glucose 6-phosphate. ATP + alpha-D-Glucose <=> ADP + alpha-D-Glucose 6-phosphate (R01786, EC 2.7.1.2). Catalysed by glucokinase: glk (BSY239_3451).
- D-Glucose 1-phosphate <=> UDP-glucose. UTP + D-Glucose 1-phosphate <=> Diphosphate + UDP-glucose (R00289, EC 2.7.7.9). Catalysed by UTP--glucose-1-phosphate uridylyltransferase: galU (BSY239_2533).

This pathway is Galactose metabolism - Hydrogenophaga sp. RAC07.
KEGG pathway hyr00052
Class: Metabolism > Carbohydrate metabolism
